Purine catabolism in Enterococcus faecalis ERV63
Subsystem of AGORA2 Enterococcus faecalis ERV63, a genome-scale metabolic model of Enterococcus faecalis ERV63, version 2.01. It holds 22 reactions and 30 genes.

- 5-amino-1-(5-phospho-D-ribosyl)imidazole-4-carboxylate + H+ → 5-amino-1-(5-phospho-D-ribosyl)imidazole + CO2 in the cytosol. 5aizc decarboxylase (EC 4.1.1.21), encoded by (HMPREF1336_RS07520 and (HMPREF1336_RS07350 or HMPREF1336_RS07525)) or (HMPREF1336_RS07350 or HMPREF1336_RS07525) or HMPREF1336_RS07520 or WP_002355450.1.
- 5-Hydroxyisourate + H2O ⇌ 5-Hydroxy-2-oxo-4-ureido-2,5-dihydro-1H-imidazole-5-carboxylate + H+ in the cytosol. 5-Hydroxyisourate amidohydrolase, encoded by HMPREF1336_RS07850 or WP_002357412.1.
- 5-Hydroxy-2-oxo-4-ureido-2,5-dihydro-1H-imidazole-5-carboxylate + H+ → Allantoin + CO2 in the cytosol. 2-oxo-4-hydroxy-4-carboxy-5-ureidoimidazoline decarboxylase (EC 4.1.1.97), encoded by WP_002355939.1.
- Allantoin + H2O → allantoate + H+ in the cytosol. allantoinase (EC 3.5.2.5), encoded by HMPREF1336_RS13870.
- Adenosine + H2O + H+ → Inosine + Ammonium in the cytosol. Adenosine Deaminase (EC 3.5.4.4), encoded by HMPREF1336_RS16615 or WP_002356163.1.
- Inosine + phosphate ⇌ Hypoxanthine + alpha-D-Ribose 1-phosphate in the cytosol. Purine-Nucleoside Phosphorylase (Inosine) (EC 2.4.2.1, 2.4.2.15), encoded by (HMPREF1336_RS16560 or HMPREF1336_RS16555) or (WP_002359338.1 or WP_002356180.1).
- Deoxyinosine + phosphate ⇌ 2-Deoxy-D-ribose 1-phosphate + Hypoxanthine in the cytosol. Purine-Nucleoside Phosphorylase (Deoxyinosine) (EC 2.4.2.1, 2.4.2.4), encoded by (HMPREF1336_RS16560 or HMPREF1336_RS16555) or (WP_002359338.1 or WP_002356180.1).
- 2-deoxyadenosine + phosphate ⇌ 2-Deoxy-D-ribose 1-phosphate + Adenine in the cytosol. Purine-Nucleoside Phosphorylase (Deoxyadenosine) (EC 2.4.2.1), encoded by (HMPREF1336_RS16555 or HMPREF1336_RS16560) or (WP_002356180.1 or WP_002359338.1).
- Deoxyguanosine + phosphate ⇌ 2-Deoxy-D-ribose 1-phosphate + Guanine in the cytosol. Purine-Nucleoside Phosphorylase (Deoxyguanosine) (EC 2.4.2.1, 2.4.2.4), encoded by (HMPREF1336_RS16560 or HMPREF1336_RS16555) or (WP_002356180.1 or WP_002359338.1).
- Guanine + H2O + H+ → Ammonium + Xanthine in the cytosol. Guanine Deaminase (EC 3.5.4.3), encoded by WP_002380594.1 or (HMPREF1336_RS16615 or WP_002356163.1).
- H2O + Xanthine ⇌ 5-Ureido-4-imidazole carboxylate + H+ in the cytosol. Xanthine hydrolysis, encoded by HMPREF1336_RS13805 or HMPREF1336_RS19225 or WP_002417750.1.
- 5-Ureido-4-imidazole carboxylate + H2O + 2 H+ ⇌ 4-Amino-5-imidazolecarboxylic acid + CO2 + Ammonium in the cytosol. 5-Ureido-4-imidazole carboxylate hydrolase, encoded by WP_002383005.1 or HMPREF1336_RS04820.
- 5-Phospho-alpha-D-ribose 1-diphosphate + Xanthine → Diphosphate + Xanthosine 5-phosphate in the cytosol. xanthine phosphoribosyltransferase (EC 2.4.2.22, 2.4.2.8), encoded by (WP_002356260.1 or HMPREF1336_RS16195) or (WP_002356804.1 or HMPREF1336_RS07335).
- Guanosine + phosphate ⇌ Guanine + alpha-D-Ribose 1-phosphate in the cytosol. Purine-Nucleoside Phosphorylase (Guanosine) (EC 2.4.2.1, 2.4.2.15), encoded by (HMPREF1336_RS16555 or HMPREF1336_RS16560) or (WP_002359338.1 or WP_002356180.1).
- Nebularine + phosphate ⇌ Purine + alpha-D-Ribose 1-phosphate in the cytosol. Purine nucleoside:orthophosphate ribosyltransferase, encoded by WP_002359338.1 or WP_002356180.1.
- phosphate + Urate-3-ribonucleoside ⇌ alpha-D-Ribose 1-phosphate + Urate in the cytosol. Urate-3-ribonucleoside:orthophosphate D-ribosyltransferase, encoded by WP_010714988.1 or HMPREF1336_RS16605.
- Adenosine + H2O → Adenine + D-ribose in the cytosol. adenosine hydrolase (EC 3.2.2.8), encoded by HMPREF1336_RS13435.
- N-Formimidoylglycine ⇌ 4-Imidazolone + H2O + H+ in the cytosol. N-Formiminoglycine hydroxylase, encoded by HMPREF1336_RS19225 or HMPREF1336_RS13805 or WP_002417750.1.
- H2O + IMP → Inosine + phosphate in the cytosol. 5-Nucleotidase (IMP) (EC 3.1.3.5, 3.1.3.99), encoded by HMPREF1336_RS16970 or WP_002415851.1.
- H2O + Ureidoglycine ⇌ Ammonium + (-)-Ureidoglycolate in the cytosol. Ureidoglycine aminohydrolase (EC 3.5.3.26), encoded by WP_002383005.1 or HMPREF1336_RS04820.
- NAD+ + (-)-Ureidoglycolate → H+ + NADH + Oxalureate in the cytosol. ureidoglycolate dehydrogenase (EC 1.1.1.154), encoded by WP_010773434.1 or WP_010773434.1.
- NADP+ + (-)-Ureidoglycolate ⇌ H+ + NADPH + Oxalureate in the cytosol. (S)-urdglyc[c]:nad[c]P+ oxidoreductase (EC 1.1.1.154), encoded by WP_010773434.1 or WP_010773434.1.